One subsystem of EMBL GEMs Thermus scotoductus SA 01, a genome-scale metabolic model of Thermus scotoductus SA 01: 3 reactions and 1 gene.
The model file names no subsystems; reactions are grouped by the subsystem or pathway that their identifiers have in BiGG, VMH, KEGG or MetaCyc, so a group may be only a fragment of its pathway.

1. 5 carboxymethyl 2 hydroxymuconate delta isomerase, EC 5.3.3.10
   5-Carboxymethyl-2-hydroxymuconate → 5-Carboxy-2-oxohept-3-enedioate  (cytosol)

2. 2-hydroxyhepta-2,4-diene-1,7-dioate isomerase
   2-Hydroxyhepta-2-4-dienedioate ⇌ 2-Oxohept-3-ene-1,7-dioate  (cytosol)
   Genes: WP_015716942.1

3. 2-oxo-hept-3-ene-1,7-dioate hydratase, EC 4.2.1.-
   H2O + 2-Oxohept-3-ene-1,7-dioate → 2,4-Dihydroxyhept-2-enedioate  (cytosol)

Subsystem: Tyrosine metabolism